One subsystem of 515619.6 (emmamglass/Bacterial_Pathogens_GENRE_Database), a genome-scale metabolic model of Agathobacter rectalis ATCC 33656: 11 reactions and 12 genes.
The model file names no subsystems; reactions are grouped by the subsystem or pathway that their identifiers have in BiGG, VMH, KEGG or MetaCyc, so a group may be only a fragment of its pathway.
Gene identifiers with a prefix, such as rrs:RoseRS_2594, appear to be sequence matches in KEGG and can belong to other species.

reaction | equation | compartment | EC | gene rule | PMID
N-Methylhistamine:Oxygen Oxidoreductase (Deaminating) (Copper-Containing) | 3-Methylhistamine + H2O + O2 → Methylimidazoleacetaldehyde + NH3 + H2O2 | cytosol | 1.4.3.4 | rrs:RoseRS_2594 | -
Phosphoribosyladenosine Triphosphate:Pyrophosphate Phosphoribosyltransferase | ATP + PRPP → Phosphoribosyl-ATP + PPi + H+ | cytosol | 2.4.2.17 | ere:EUBREC_1686 or ere:EUBREC_1685 | -
Phosphoribosyl-Atp Pyrophosphatase | H2O + Phosphoribosyl-ATP → Phosphoribosyl-AMP + PPi + 2 H+ | cytosol | 3.6.1.31 | ere:EUBREC_1689 | -
1-(5-phospho-D-ribosyl)-AMP 1,6-hydrolase | H2O + Phosphoribosyl-AMP ⇌ phosphoribosylformiminoaicar-phosphate | cytosol | 3.5.4.19 | ere:EUBREC_1689 | -
1-(5-Phosphoribosyl)-5-[(5-Phosphoribosylamino)Methylideneamino]Imidazole-4-Carboxamide Ketol-Isomerase | phosphoribosylformiminoaicar-phosphate ⇌ phosphoribulosylformimino-AICAR-phosphate | cytosol | 5.3.1.16 | ere:EUBREC_2544 | -
GLUTAMIDOTRANS-RXN | L-Glutamine + phosphoribulosylformimino-AICAR-phosphate → D-erythro-imidazol-glycerol-phosphate + L-Glutamate + H+ + AICAR | cytosol | 2.4.2.-, 4.1.3.-, 4.3.2.10 | ere:EUBREC_1467 or ere:EUBREC_1468 | -
5-Amino-2-oxopentanoate:2-oxoglutarate aminotransferase | imidazole acetol-phosphate + L-Glutamate ⇌ 2-Oxoglutarate + L-histidinol-phosphate | cytosol | 2.6.1.9 | ere:EUBREC_1390 | -
HISTIDPHOS-RXN | L-histidinol-phosphate + H2O → L-Histidinol + Phosphate | cytosol | 3.1.3.15 | ere:EUBREC_2801 or ere:EUBREC_1520 | -
Histidinol dehydrogenase | NAD + L-Histidinol ⇌ NADH + H+ + L-Histidinal | cytosol | 1.1.1.23 | ere:EUBREC_1687 | -
Histidinal dehydrogenase | L-Histidinal + H2O + NAD ⇌ NADH + 2 H+ + L-Histidine | cytosol | 1.1.1.23 | ere:EUBREC_1687 | -
D-erythro-1-(Imidazol-4-yl)glycerol 3-phosphate hydro-lyase | D-erythro-imidazol-glycerol-phosphate → H2O + imidazole acetol-phosphate | cytosol | 4.2.1.19 | ere:EUBREC_1688 | -

Subsystem: Histidine metabolism